Pyruvate metabolism in Bacteroides fragilis CL03T12C07
Subsystem of AGORA2 Bacteroides fragilis CL03T12C07, a genome-scale metabolic model of Bacteroides fragilis CL03T12C07, version 2.01. It holds 21 reactions and 30 genes.

- Aminoacetaldehyde + H2O + NAD+ <=> Glycine + 2 H+ + NADH in the cytosol. aldehyde dehydrogenase (aminoacetaldehyde, nad[c]) (EC 1.2.1.3), encoded by WP_032497312.1.
- (R)-Acetoin <=> (S)-Acetoin in the cytosol. (R)-Acetoin racemase, encoded by WP_005791028.1 or HMPREF1067_RS08235.
- D-Glyceraldehyde + H+ + NADH <=> Glycerol + NAD+ in the cytosol. alcohol dehydrogenase (glycerol) (EC 1.1.1.1), encoded by WP_005788268.1.
- 2 Ferricytochrome c + D-lactate => 2 Ferrocytochrome C + 2 H+ + Pyruvate in the cytosol. D-Lactate dehydrogenase irreversible (EC 1.1.2.4, 1.1.2.5), encoded by HMPREF1067_RS02510.
- CO2 + Pyruvate <=> enol-Oxaloacetate + H+ in the cytosol. 2-Hydroxyethylenedicarboxylate carboxy-lyase (pyruvate-forming), encoded by WP_032532370.1.
- enol-Oxaloacetate <=> Acetylenedicarboxylate + H2O in the cytosol. 2-Hydroxyethylenedicarboxylate hydro-lyase, encoded by WP_005787971.1.
- Acetylenedicarboxylate + H2O + H+ <=> CO2 + Pyruvate in the cytosol. acetylenedicarboxylate carboxy-lyase (pyruvate-forming), encoded by WP_005787971.1.
- D-lactate + NAD+ <=> H+ + NADH + Pyruvate in the cytosol. D-Lactate Dehydrogenase (EC 1.1.1.28), encoded by HMPREF1067_RS02510 or HMPREF1067_RS02510.
- CoA + Pyruvate => Acetyl-CoA + Formate in the cytosol. pyruvate formate lyase (EC 2.3.1.54), encoded by (HMPREF1067_RS02180 or HMPREF1067_RS19200 or WP_005791261.1) or (HMPREF1067_RS02175 or HMPREF1067_RS19205).
- Acetyl-CoA + Carboxybiotin-carboxyl-carrier protein => Holocarboxylase (biotin covalent bound to Lys residue of apoC) + Malonyl-CoA in the cytosol. Acetyl-CoA:carbon-dioxide ligase (ADP-forming) (EC 6.4.1.2), encoded by (HMPREF1067_RS10090 or HMPREF1067_RS03140) and (HMPREF1067_RS10090 or HMPREF1067_RS03140).
- Acetyl-CoA + CO2 + Reduced ferredoxin <=> CoA + Oxidized ferredoxin + H+ + Pyruvate in the cytosol. Pyruvate-flavodoxin oxidoreductase (EC 1.2.7.-) (EC 1.2.7.1), encoded by HMPREF1067_RS11390 or WP_005789619.1.
- H2O + Pyruvate + Ubiquinone-8 => Acetate + CO2 + Ubiquinol-8 in the cytosol. pyruvate oxidase (EC 1.2.2.2), encoded by HMPREF1067_RS11145.
- Acetate + ATP <=> Acetyl phosphate + ADP in the cytosol. acetate kinase (EC 2.7.2.1), encoded by WP_005784326.1 or HMPREF1067_RS16460.
- Acetyl-CoA + phosphate <=> Acetyl phosphate + CoA in the cytosol. phosphotransacetylase (EC 2.3.1.8), encoded by WP_005784325.1 or HMPREF1067_RS16465.
- L-lactate => Acetaldehyde + Formate in the cytosol. S lactate acetaldehyde lyase formate forming, encoded by HMPREF1067_RS17885.
- glycolaldehyde + H+ + NADH <=> 1,2-Ethanediol + NAD+ in the cytosol. Lactaldehyde reductase (glycolaldehyde), encoded by WP_005783906.1 or HMPREF1067_RS17405.
- D-lactate + Ubiquinone-8 => Pyruvate + Ubiquinol-8 in the cytosol. D-lactate dehydrogenase (EC 1.1.2.4), encoded by HMPREF1067_RS02510.
- L-malate + NADP+ => CO2 + NADPH + Pyruvate in the cytosol. Malic Enzyme (NADP) (EC 1.1.1.40), encoded by HMPREF1067_RS09765.
- Dihydroxyacetone phosphate => methylglyoxal + phosphate in the cytosol. Methylglyoxal Synthase (EC 4.2.3.3), encoded by HMPREF1067_RS08460 or WP_005790931.1.
- Reduced glutathione + methylglyoxal => (R)-S-lactoylglutathionate(1-) in the cytosol. Lactoylglutathione Lyase (EC 4.4.1.5), encoded by HMPREF1067_RS02475 or WP_005786184.1.
- CO2 + H2O + Phosphoenolpyruvate => H+ + Oxaloacetate + phosphate in the cytosol. phosphoenolpyruvate carboxylase (EC 4.1.1.31), encoded by HMPREF1067_RS06035.